De Novo Triacylglycerol Biosynthesis TG(16:0/20:0/22:2(13Z,16Z)) (SMP0089342, PW090362)

Organism: Rattus norvegicus
Category: Metabolite Pathway / Metabolic
Propagated by homology from SMP0017705

Reactions
1. NADH + Dihydroxyacetone phosphate + Hydrogen Ion => NAD + Glycerol 3-phosphate; enzyme: Glycerol-3-phosphate dehydrogenase [NAD(+)], cytoplasmic (Gpd1l)
2. Palmityl-CoA + Glycerol 3-phosphate => Coenzyme A + LPA(16:0/0:0); enzyme: Glycerol-3-phosphate acyltransferase 2, mitochondrial (Gpat2)
3. Transport: LPA(16:0/0:0) [Mitochondrial Outer Membrane] => LPA(16:0/0:0) [Endoplasmic Reticulum Membrane]
4. Eicosanoyl-CoA + LPA(16:0/0:0) => Coenzyme A + PA(16:0/20:0); enzyme: 1-acylglycerol-3-phosphate O-acyltransferase 1
5. Water + PA(16:0/20:0) => DG(16:0/20:0/0:0) + Phosphate; enzyme: Lipin 2
6. DG(16:0/20:0/0:0) + Docosadienoyl-CoA => Coenzyme A + TG(16:0/20:0/22:2(13Z,16Z)); enzyme: Diacylglycerol O-acyltransferase (Dgat1)

Linked pathways
Glycolysis via Dihydroxyacetone phosphate

Proteins
Glycerol-3-phosphate dehydrogenase [NAD(+)] (Gpd1l, D3ZAP9); Glycerol-3-phosphate acyltransferase 2, mitochondrial (Gpat2, D3ZI76); 1-acylglycerol-3-phosphate O-acyltransferase 1; Lipin 2; Diacylglycerol O-acyltransferase 1 (Dgat1, Q9ERM3)

Metabolites
Coenzyme A; DG(16:0/20:0/0:0); Dihydroxyacetone phosphate; Docosadienoyl-CoA; Eicosanoyl-CoA; Glycerol 3-phosphate; Hydrogen Ion; LPA(16:0/0:0); NAD; NADH; PA(16:0/20:0); Palmityl-CoA; Phosphate; TG(16:0/20:0/22:2(13Z,16Z)); Water

Description
A triglyceride (TG, triacylglycerol, TAG, or triacylglyceride) is an ester derived from glycerol and three fatty acids. Triglycerides are the main constituents of body fat in humans and other animals, as well as vegetable fat. They are also present in the blood to enable the bidirectional transference of adipose fat and blood glucose from the liver, and are a major component of human skin oils (Wikipedia). De novo biosynthesis of triglycerides is also known as the phosphatidic acid pathway, and it is mainly associated with the liver and adipose tissue. All membrane-localized enzymes are coloured dark green in the image. First, dihydroxyacetone phosphate (or glycerone phosphate) from glycolysis is used by the cytosolic enzyme glycerol-3-phosphate dehydrogenase [NAD(+)] to synthesize sn-glycerol 3-phosphate. Second, the mitochondrial outer membrane enzyme glycerol-3-phosphate acyltransferase esterifies an acyl-group to the sn-1 position of sn-glycerol 3-phosphate to form 1-acyl-sn-glycerol 3-phosphate (lysophosphatidic acid or LPA). The next three steps are localized to the endoplasmic reticulum membrane. The enzyme 1-acyl-sn-glycerol-3-phosphate acyltransferase converts LPA into phosphatidic acid (1,2-diacyl-sn-glycerol 3-phosphate) by esterifying an acyl-group to the sn-2 position of the glycerol backbone. Next, magnesium-dependent phosphatidate phosphatase catalyzes the conversion of phosphatidic acid into diacylglycerol. Last, the enzyme diacylglycerol O-acyltransferase synthesizes triacylglycerol from diacylglycerol and a fatty acyl-CoA.

References
PMID 15057822, PMID 22673903